One subsystem of Path2Models BMID000000140772, a genome-scale metabolic model of Salmonella newport (strain SL254): 4 reactions and 10 genes.
The model assigns no subsystems; reactions are grouped by the KEGG pathway of their KEGG reaction, so a group may be only a fragment of its pathway. Arrows are two-way because the pipeline did not curate directions.

1. dTDP-6-deoxy-L-talose:NADP+ 4-oxidoreductase, EC 1.1.1.133, 1.1.1.134
   H(+) + dTDP-4-dehydro-6-deoxy-L-mannose(2-) + NADPH <-> NADP(+) + dTDP-6-deoxy-beta-L-mannose  (intracellular)
   Genes: SNSL254_A2278 or MetaCyc_GH9O_932_MONOMER

2. dTDP-4-dehydro-6-deoxy-D-glucose 3,5-epimerase, EC 5.1.3.13
   dTDP-4-dehydro-6-deoxy-L-mannose(2-) <-> dTDP-4-dehydro-6-deoxy-alpha-D-glucose  (intracellular)
   Genes: SNSL254_A2276 or MetaCyc_GH9O_934_MONOMER

3. dTDPglucose 4,6-hydro-lyase, EC 4.2.1.46
   H2O + dTDP-4-dehydro-6-deoxy-alpha-D-glucose <-> dTDP-alpha-D-glucose  (intracellular)
   Genes: SNSL254_A2279 or SNSL254_A4202 or MetaCyc_GH9O_931_MONOMER or MetaCyc_GH9O_4857_MONOMER

4. dTTP:alpha-D-glucose-1-phosphate thymidylyltransferase, EC 2.7.7.24, 2.7.7.33
   H(+) + diphosphate(3-) + dTDP-alpha-D-glucose <-> H(+) + dTTP(3-) + alpha-D-glucose 1-phosphate(2-)  (intracellular)
   Genes: SNSL254_A2277 or MetaCyc_GH9O_4858_MONOMER

Genes: SNSL254_A2278, MetaCyc_GH9O_932_MONOMER, SNSL254_A2276, MetaCyc_GH9O_934_MONOMER, SNSL254_A2279, SNSL254_A4202, MetaCyc_GH9O_931_MONOMER, MetaCyc_GH9O_4857_MONOMER, SNSL254_A2277, MetaCyc_GH9O_4858_MONOMER

Subsystem: Polyketide sugar unit biosynthesis